De Novo Triacylglycerol Biosynthesis TG(18:1(9Z)/16:1(9Z)/22:5(4Z,7Z,10Z,13Z,16Z)) (SMP0022273, PW023148)

Organism: Homo sapiens
Category: Metabolite Pathway / Metabolic

Summary:
A triglyceride (TG, triacylglycerol, TAG, or triacylglyceride) is an ester derived from glycerol and three fatty acids. Triglycerides are the main constituents of body fat in humans and other animals, as well as vegetable fat. They are also present in the blood to enable the bidirectional transference of adipose fat and blood glucose from the liver, and are a major component of human skin oils. (Wikipedia) De novo biosynthesis of triglycerides is also known as the phosphatidic acid pathway, and it is mainly associated with the liver and adipose tissue. All membrane-localized enzymes are coloured dark green in the image. First, dihydroxyacetone phosphate (or glycerone phosphate) from glycolysis is used by the cytosolic enzyme glycerol-3-phosphate dehydrogenase [NAD(+)] to synthesize sn-glycerol 3-phosphate. Second, the mitochondrial outer membrane enzyme glycerol-3-phosphate acyltransferase esterifies an acyl-group to the sn-1 position of sn-glycerol 3-phosphate to form 1-acyl-sn-glycerol 3-phosphate (lysophosphatidic acid or LPA). The next three steps are localized to the endoplasmic reticulum membrane. The enzyme 1-acyl-sn-glycerol-3-phosphate acyltransferase converts LPA into phosphatidic acid (1,2-diacyl-sn-glycerol 3-phosphate) by esterifying an acyl-group to the sn-2 position of the glycerol backbone. Next, magnesium-dependent phosphatidate phosphatase catalyzes the conversion of phosphatidic acid into diacylglycerol. Last, the enzyme diacylglycerol O-acyltransferase synthesizes triacylglycerol from diacylglycerol and a fatty acyl-CoA.

Reactions and transport:
1. NADH + Dihydroxyacetone phosphate + Hydrogen Ion => NAD + Glycerol 3-phosphate; catalyst: Glycerol-3-phosphate dehydrogenase [NAD(+)], cytoplasmic (GPD1)
2. Oleoyl-CoA + Glycerol 3-phosphate => Coenzyme A + LPA(18:1(9Z)/0:0); catalyst: Glycerol-3-phosphate acyltransferase 1, mitochondrial (GPAM)
3. LPA(18:1(9Z)/0:0) + Palmitoleyl-CoA => Coenzyme A + PA(18:1(9Z)/16:1(9Z)); catalyst: 1-acyl-sn-glycerol-3-phosphate acyltransferase alpha (AGPAT1)
4. PA(18:1(9Z)/16:1(9Z)) + Water => DG(18:1(9Z)/16:1(9Z)/0:0) + Phosphate; catalyst: Phosphatidate phosphatase LPIN1 (LPIN1)
5. DG(18:1(9Z)/16:1(9Z)/0:0) + Osbondoyl-CoA => TG(18:1(9Z)/16:1(9Z)/22:5(4Z,7Z,10Z,13Z,16Z)) + Coenzyme A; catalyst: Diacylglycerol O-acyltransferase 1 (DGAT1)

Linked pathways:
Glycolysis via Dihydroxyacetone phosphate

Proteins:
Glycerol-3-phosphate acyltransferase 1, mitochondrial (GPAM, Q9HCL2); Glycerol-3-phosphate dehydrogenase [NAD(+)], cytoplasmic (GPD1, P21695); 1-acyl-sn-glycerol-3-phosphate acyltransferase alpha (AGPAT1, Q99943); Diacylglycerol O-acyltransferase 1 (DGAT1, O75907); Phosphatidate phosphatase LPIN1 (LPIN1, Q14693)

Metabolites:
Coenzyme A; DG(18:1(9Z)/16:1(9Z)/0:0); Dihydroxyacetone phosphate; Glycerol 3-phosphate; Hydrogen Ion; LPA(18:1(9Z)/0:0); NAD; NADH; Oleoyl-CoA; Osbondoyl-CoA; PA(18:1(9Z)/16:1(9Z)); Palmitoleyl-CoA; Phosphate; TG(18:1(9Z)/16:1(9Z)/22:5(4Z,7Z,10Z,13Z,16Z)); Water

References:
PMID 18238778, PMID 21873652, PMID 16214399, PMID 8944226, PMID 24549054, PMID 7772607, PMID 14702039, PMID 17974005